bin_19 (msysbio/microbetag): Alanine and Aspartate Metabolism
Organism: an organism or community that the file does not name
5 reactions and 7 genes.
The model file names no subsystems; reactions are grouped by the subsystem or pathway that their identifiers have in BiGG, VMH, KEGG or MetaCyc, so a group may be only a fragment of its pathway.

1. Alanine racemase, EC 5.1.1.1
   L-Alanine <=> D-Alanine  (cytosol)
   Genes: c_000000000003_165115_166239__ or c_000000000008_609971_610666__
   Rhea 20249, 20250; KEGG R00401; MetaNetX MNXR95693

2. L-alanine transaminase, EC 2.6.1.2
   2-Oxoglutarate + L-Alanine <=> L-Glutamate + Pyruvate  (cytosol)
   Genes: c_000000000045_230329_231507__
   Rhea 19453, 19454; KEGG R00258; MetaNetX MNXR95698

3. Aspartate transaminase, EC 2.6.1.1
   2-Oxoglutarate + L-Aspartate <=> L-Glutamate + Oxaloacetate  (cytosol)
   Genes: c_000000000014_414022_415374__
   Rhea 21824, 21825; KEGG R00355; MetaNetX MNXR96079

4. Asparagine synthase (glutamine-hydrolysing), EC 6.3.5.4
   L-Aspartate + ATP + L-Glutamine + H2O => AMP + L-Asparagine + L-Glutamate + H+ + Diphosphate  (cytosol)
   Genes: c_000000000014_548155_550044__ or c_000000000014_73613_75562__
   Rhea 12228, 12229; KEGG R00578; MetaNetX MNXR96059

5. L-aspartate oxidase, EC 1.4.3.16, 1.4.3.2
   L-Aspartate + H2O + O2 => Hydrogen peroxide + Ammonium + Oxaloacetate  (cytosol)
   Genes: c_000000000087_66579_68216__
   Rhea 19025, 19026; KEGG R00357; MetaNetX MNXR96088